Glutamate Metabolism in an organism or community that the file does not name
Subsystem of 132 (SBRG/bigg_models), a genome-scale metabolic model of an organism or community that the file does not name. It holds 6 reactions and 8 genes.

1. Glutaminase, EC 1.4.1.13, 1.4.7.1, 3.5.1.2
   L-Glutamine + H2O → L-Glutamate + Ammonium  (periplasm)
   Genes: ECED1_3420

2. Glutamine synthetase, EC 6.3.1.2
   ATP + Ammonium + L-Glutamate → ADP + L-Glutamine + H+ + Phosphate  (cytosol)
   Genes: ECED1_4571

3. Glutaminase, EC 1.4.1.13, 1.4.7.1, 3.5.1.2
   H2O + L-Glutamine → L-Glutamate + Ammonium  (cytosol)
   Genes: ECED1_2015 or ECED1_0511

4. Glutamate Decarboxylase, EC 4.1.1.15
   L-Glutamate + H+ → CO2 + 4-Aminobutanoate  (cytosol)
   Genes: ECED1_1639 or ECED1_1639

5. Glutamate dehydrogenase (NADP), EC 1.4.1.13, 1.4.1.3, 1.4.1.4
   H2O + NADP+ + L-Glutamate ⇌ NADPH + H+ + Ammonium + 2-Oxoglutarate  (cytosol)
   Genes: ECED1_1962

6. Glutamate synthase (NADPH), EC 1.4.1.13
   NADPH + H+ + 2-Oxoglutarate + L-Glutamine → NADP+ + 2 L-Glutamate  (cytosol)
   Genes: ECED1_3870 and ECED1_3871

Genes: ECED1_4571, ECED1_1639, ECED1_1962, ECED1_2015, ECED1_0511, ECED1_3420, ECED1_3870, ECED1_3871